KBase model GCF_000237085.1: Vitamin B6 metabolism
Organism: Acetivibrio clariflavus DSM 19732
5 reactions and 6 genes.
The model file names no subsystems; reactions are grouped by the subsystem or pathway that their identifiers have in BiGG, VMH, KEGG or MetaCyc, so a group may be only a fragment of its pathway.

1. D-erythrose 4-phosphate:NAD+ oxidoreductase, EC 1.2.1.72
   H2O + NAD + D-Erythrose4-phosphate => NADH + 2 H+ + 4-Phosphoerythronate  (cytosol)
   Genes: CLOCL_RS05625
   KEGG R01825

2. NAD-dependent threonine 4-phosphate dehydrogenase, EC 1.1.1.262
   NAD + 4-(Phosphonooxy)-threonine <=> NADH + H+ + 2-Amino-3-oxo-4-phosphonooxybutyrate  (cytosol)
   Genes: CLOCL_RS12970
   KEGG R05681

3. O-Phospho-4-hydroxy-L-threonine phospho-lyase (adding water), EC 4.2.3.1
   H2O + 4-(Phosphonooxy)-threonine => Phosphate + 4-Hydroxy-L-threonine  (cytosol)
   Genes: CLOCL_RS14155
   KEGG R05086

4. Pyridoxal 5-phosphate synthase
   L-Glutamine + Glyceraldehyde3-phosphate + D-Ribulose5-phosphate => 3 H2O + Phosphate + Pyridoxal phosphate + L-Glutamate + H+  (cytosol)
   Genes: CLOCL_RS10700 or CLOCL_RS10705

5. O-Phospho-4-hydroxy-L-threonine:2-oxoglutarate aminotransferase, EC 2.6.1.52
   2-Oxoglutarate + 4-(Phosphonooxy)-threonine <=> L-Glutamate + 2-Oxo-3-hydroxy-4-phosphobutanoate  (cytosol)
   Genes: CLOCL_RS15785
   KEGG R05085